One subsystem of blankName (saracardoso/Metabolic_Models), a genome-scale metabolic model of Homo sapiens: 14 reactions and 19 genes.

reaction | equation | compartment | EC | gene rule | PMID
MAR03164 | crotonyl-CoA + H2O => (S)-3-hydroxybutyryl-CoA | mitochondria | 4.2.1.17 | HADHA and EHHADH and ECHS1 | 1735445, 8012501, 8188243, 13295248
MAR03166 | (S)-3-hydroxybutyryl-CoA + NAD+ => acetoacetyl-CoA + H+ + NADH | mitochondria | 1.1.1.35, 1.1.1.211 | HSD17B10 and HADHA and HADH | 10231530, 10329704, 1651711, 1735445, 6773478, 7150615, 8188243, 8687463, 9553139, 8687463, 10231530
MAR03885 | acetoacetyl-CoA + CoA <=> 2 acetyl-CoA | mitochondria | 2.3.1.9 | ACAT1 | 10064897, 10806397, 1121274, 11330060, 15733928, 1679347, 16927236, 17236799, 1735445, 1979337, 3194209, 6131897, 6378901, 7911016, 8241273, 3709573
MAR04250 | 2-amino-3-carboxymuconate semialdehyde => H+ + H2O + quinolinate | cytosol | - | - | - Closed in the default model.
MAR08091 | 3-hydroxy-L-kynurenine + H+ => 3-hydroxykynurenamine + CO2 | cytosol | 4.1.1.28 | DDC | -
MAR08092 | 3-hydroxykynurenamine + O2 => 4,8-dihydroxyquinoline + H+ + H2O2 + NH3 | cytosol | 1.4.3.4 | MAOB or MAOA | -
MAR08563 | H2O + indole-3-acetaldehyde + NAD+ => 2 H+ + indoleacetate + NADH | mitochondria | 1.2.1.4, 1.2.1.5 | ALDH2 or ALDH1B1 or ALDH7A1 | - Closed in the default model.
MAR08564 | AKG + kynurenine => 4-(2-aminophenyl)-2,4-dioxobutanoate + glutamate | cytosol | 2.6.1.7 | AADAT or KYAT3 or KYAT1 | - Closed in the default model.
MAR08565 | 4-(2-aminophenyl)-2,4-dioxobutanoate => 4-hydroxy-2-quinolinecarboxylic acid + H2O | cytosol | - | - | - Closed in the default model.
MAR08566 | H+ + melatonin + NADPH + O2 => 6-hydroxymelatonin + H2O + NADP+ | cytosol | 1.14.14.1 | CYP1B1 or CYP1A1 or CYP1A2 or CYP2C19 | - Closed in the default model.
RE2426C | H2O + melatonin => 6-hydroxymelatonin + 2 H+ | cytosol | 3.4.21.59 | - | 12044950 Closed in the default model.
RE2439C | 4 H+ + 3 melatonin + 4 O2- => 3 formyl-N-acetyl-5-methoxykynurenamine + 2 H2O | cytosol | 2.5.1.18 | - | 12044950
RE2601C | H2O + melatonin => H+ + melatonin radical | cytosol | 3.4.15.1 | - | 12044950 Closed in the default model.
RE2746C | melatonin radical => cyclic-3-hydroxymelatonin + H+ | cytosol | - | - | 12044950 Closed in the default model.

Genes: HADHA, EHHADH, ECHS1, HSD17B10, HADH, ACAT1, DDC, MAOB, MAOA, ALDH2, ALDH1B1, ALDH7A1, AADAT, KYAT3, KYAT1, CYP1B1, CYP1A1, CYP1A2, CYP2C19

Subsystem: Tryptophan metabolism